Lactobacillus plantarum WJL (Tjmoutinho/Lactobacillus): Galactose metabolism
Organism: Lactiplantibacillus plantarum WJL
16 reactions and 21 genes.
The model file names no subsystems; reactions are grouped by the subsystem or pathway that their identifiers have in BiGG, VMH, KEGG or MetaCyc, so a group may be only a fragment of its pathway.

1. UDPglucose 4-epimerase (rxn00214_c), EC 5.1.3.2
   UDP-glucose <-> UDP-galactose  (cytosol)
   Genes: 1350466_._4_._peg_._2027 or 1350466_._4_._peg_._2860 or 1350466_._4_._peg_._3407 or 1350466_._4_._peg_._870

2. UDP-D-galactopyranose furanomutase (rxn00358_c), EC 5.4.99.9
   UDP-galactose <-> UDP-D-galacto-1,4-furanose  (cytosol)
   Genes: 1350466_._4_._peg_._3390 or 1350466_._4_._peg_._3437

3. UTP:alpha-D-galactose-1-phosphate uridylyltransferase (rxn00355_c), EC 2.7.7.10
   UTP + D-Galactose 1-phosphate <-> PPi + UDP-galactose  (cytosol)
   Genes: 1350466_._4_._peg_._2026 or 1350466_._4_._peg_._619

4. D-Galactose 6-phosphate ketol-isomerase (rxn02318_c), EC 5.3.1.26
   6-Phospho-D-galactose <-> D-Tagatose 6-phosphate  (cytosol)
   Genes: 1350466_._4_._peg_._2086

5. UTP:D-Tagatose 6-phosphate 1-phosphotransferase (rxn02316_c), EC 2.7.1.11
   UTP + D-Tagatose 6-phosphate <-> UDP + H+ + D-Tagatose 1,6-biphosphate  (cytosol)
   Genes: 1350466_._4_._peg_._231 or 1350466_._4_._peg_._3138

6. CTP:D-Tagatose 6-phosphate 1-phosphotransferase (rxn02315_c), EC 2.7.1.11
   CTP + D-Tagatose 6-phosphate <-> H+ + CDP + D-Tagatose 1,6-biphosphate  (cytosol)
   Genes: 1350466_._4_._peg_._231 or 1350466_._4_._peg_._3138

7. ATP:D-tagatose-6-phosphate 1-phosphotransferase (rxn02314_c), EC 2.7.1.11, 2.7.1.144, 2.7.1.56
   ATP + D-Tagatose 6-phosphate <-> ADP + H+ + D-Tagatose 1,6-biphosphate  (cytosol)
   Genes: 1350466_._4_._peg_._860 or 1350466_._4_._peg_._699 or (1350466_._4_._peg_._231 or 1350466_._4_._peg_._3138) or 1350466_._4_._peg_._2028

8. ITP:D-Tagatose 6-phosphate 1-phosphotransferase (rxn02317_c), EC 2.7.1.11
   ITP + D-Tagatose 6-phosphate <-> H+ + IDP + D-Tagatose 1,6-biphosphate  (cytosol)
   Genes: 1350466_._4_._peg_._231 or 1350466_._4_._peg_._3138

9. Galactitol-1-phosphate:NAD oxidoreductase (rxn03856_c), EC 1.1.1.-, 1.1.1.251
   NAD + Galactitol 1-phosphate <-> NADH + H+ + D-Tagatose 6-phosphate  (cytosol)
   Genes: 1350466_._4_._peg_._2077 or 1350466_._4_._peg_._2077

10. a-galactosidase (stachyose) (rxn02596_c), EC 3.2.1.22
   H2O + Stachyose -> Galactose + Melitose  (cytosol)
   Genes: 1350466_._4_._peg_._2031

11. melibiose galactohydrolase (rxn00817_c), EC 3.2.1.22
   H2O + Melibiose <-> D-Glucose + Galactose  (cytosol)
   Genes: 1350466_._4_._peg_._2031

12. ATP:D-galactose 1-phosphotransferase (rxn00808_c), EC 2.7.1.6
   ATP + Galactose <-> ADP + H+ + D-Galactose 1-phosphate  (cytosol)
   Genes: 1350466_._4_._peg_._2028

13. Raffinose galactohydrolase (rxn00818_c), EC 3.2.1.22
   H2O + Melitose -> Sucrose + Galactose  (cytosol)
   Genes: 1350466_._4_._peg_._2031

14. sucrose glucohydrolase (rxn00575_c), EC 3.2.1.10, 3.2.1.20, 3.2.1.48
   H2O + Sucrose -> D-Glucose + D-Fructose  (cytosol)
   Genes: (1350466_._4_._peg_._2386 or 1350466_._4_._peg_._2401 or 1350466_._4_._peg_._2404) or 1350466_._4_._peg_._2162

15. 2-dehydro-3-deoxy-D-galactonate-6-phosphate D-glyceraldehyde-3-phosphate-lyase (pyruvate-forming) (rxn00783_c), EC 4.1.2.21, 4.1.2.55
   2-Dehydro-3-deoxy-D-galactonate 6-phosphate <-> Pyruvate + Glyceraldehyde3-phosphate  (cytosol)
   Genes: 1350466_._4_._peg_._1895

16. rxn03838 (rxn03838_c), EC 3.2.1.22
   H2O + Manninotriose -> Galactose + Melibiose  (cytosol)
   Genes: 1350466_._4_._peg_._2031

Genes: 1350466_._4_._peg_._231, 1350466_._4_._peg_._3138, 1350466_._4_._peg_._860, 1350466_._4_._peg_._699, 1350466_._4_._peg_._2028, 1350466_._4_._peg_._2027, 1350466_._4_._peg_._2860, 1350466_._4_._peg_._3407, 1350466_._4_._peg_._870, 1350466_._4_._peg_._2386, 1350466_._4_._peg_._2401, 1350466_._4_._peg_._2404, 1350466_._4_._peg_._2162, 1350466_._4_._peg_._3390, 1350466_._4_._peg_._3437, 1350466_._4_._peg_._2086, 1350466_._4_._peg_._2031, 1350466_._4_._peg_._2077, 1350466_._4_._peg_._2026, 1350466_._4_._peg_._619, 1350466_._4_._peg_._1895